Purine metabolism in Yersinia pestis biovar Microtus str. 91001
Subsystem of Path2Models BMID000000140341, a genome-scale metabolic model of Yersinia pestis biovar Microtus str. 91001. It holds 93 reactions and 78 genes.
The model assigns no subsystems; reactions are grouped by the KEGG pathway of their KEGG reaction, so a group may be only a fragment of its pathway. Arrows are two-way because the pipeline did not curate directions.

reaction | equation | compartment | EC | gene rule | PMID
ATP:pyruvate 2-O-phosphotransferase | pyruvate + ATP ⇌ H(+) + ADP + phosphoenolpyruvate | intracellular | 2.7.1.40 | YP_1907 or YP_2180 or YP_2749 or YP_2196 | -
GTP:pyruvate 2-O-phosphotransferase | H(+) + pyruvate + GTP ⇌ H(+) + GDP(2-) + phosphoenolpyruvate | intracellular | 2.7.1.40 | YP_1907 or YP_2180 or YP_2749 | -
2'-Deoxyguanosine 5'-diphosphate:oxidized-thioredoxin 2'-oxidoreductase | thioredoxin + GDP(2-) ⇌ thioredoxin disulfide + H2O + dGDP | intracellular | 1.17.4.1 | YP_0923 or YP_0924 or YP_2450 or YP_2451 or YP_pMT046 or YP_pMT047 | -
ATP:dGMP phosphotransferase | dGDP + ADP ⇌ ATP + dGMP(2-) | intracellular | 2.7.4.12, 2.7.4.8 | YP_0041 | -
2'-Deoxyguanosine 5'-monophosphate phosphohydrolase | H2O + dGMP(2-) ⇌ 2'-deoxyguanosine + phosphate | intracellular | 3.1.3.2, 3.1.3.31, 3.1.3.5, 3.1.3.6, 3.6.1.11 | YP_0329 or YP_2370 | -
Deoxyguanosine:orthophosphate ribosyltransferase | guanine + 2-deoxy-alpha-D-ribose 1-phosphate(2-) ⇌ 2'-deoxyguanosine + phosphate | intracellular | 2.4.2.1, 2.4.2.4 | YP_3742 | -
dGTP triphosphohydrolase | H2O + dGTP(3-) ⇌ H(+) + triphosphate(4-) + 2'-deoxyguanosine | intracellular | 3.1.5.1 | YP_0302 | -
ATP:deoxyguanosine 5'-phosphotransferase | H(+) + dGMP(2-) + ADP ⇌ ATP + 2'-deoxyguanosine | intracellular | 2.7.1.113, 2.7.1.74 | YP_0329 or YP_2370 | -
2'-Deoxyguanosine 5'-triphosphate diphosphohydrolase | H2O + dGTP(3-) ⇌ H(+) + diphosphate(3-) + dGMP(2-) | intracellular | 3.5.4.25, 3.6.1.-, 3.6.1.19, 3.6.1.23, 3.6.1.55, 3.6.1.56 | YP_3497 | -
5-phosphoribosylamine:diphosphate phospho-alpha-D-ribosyltransferase (glutamate-amidating) | H2O + L-glutamine zwitterion + 5-phosphoribosyl diphosphate ⇌ diphosphate(3-) + 5-phosphonato-D-ribosylaminium(1-) + L-glutamate | intracellular | 2.4.2.14 | YP_2392 | -
Xanthosine-5'-phosphate:L-glutamine amido-ligase (AMP-forming) | H2O + 5'-xanthylate(2-) + ATP + L-glutamine zwitterion ⇌ 2 H(+) + diphosphate(3-) + GMP(3-) + AMP + L-glutamate | intracellular | 6.3.4.1, 6.3.5.2 | YP_2736 | -
5'-Phosphoribosylformylglycinamide:L-glutamine amido-ligase (ADP-forming) | H2O + ATP + L-glutamine zwitterion + N(2)-formyl-N(1)-(5-phospho-D-ribosyl)glycinamide(2-) ⇌ H(+) + 2-(Formamido)-N1-(5-prime-phosphoribosyl)acetamidine + ADP + L-glutamate + phosphate | intracellular | 6.3.5.3 | YP_2536 | -
2-(Formamido)-N1-(5-phosphoribosyl)acetamidine cyclo-ligase (ADP-forming) | H(+) + ATP + 2-(Formamido)-N1-(5-prime-phosphoribosyl)acetamidine ⇌ H(+) + 5-amino-1-(5-phosphonato-D-ribosyl)imidazol-3-ium + ADP + phosphate | intracellular | 6.3.3.1 | YP_2696 | -
5-amino-1-(5-phospho-D-ribosyl)imidazole:carbon-dioxide ligase (ADP-forming) | 2 H(+) + 5-carboxylatoamino-1-(5-O-phosphonato-D-ribosyl)imidazole(3-) + ADP + phosphate ⇌ ATP + 5-amino-1-(5-phosphonato-D-ribosyl)imidazol-3-ium + bicarbonate | intracellular | 6.3.4.18 | YP_0847 | -
inosine-5'-phosphate:NADP+ oxidoreductase (aminating) | 2 H(+) + GMP(3-) + NADPH ⇌ IMP(2-) + NH4(+) + NADP(+) | intracellular | 1.6.6.8, 1.7.1.7 | YP_0256 | -
IMP:L-aspartate ligase (GDP-forming) | H(+) + IMP(2-) + L-aspartate(1-) + GTP ⇌ 2 H(+) + GDP(2-) + N(6)-(1,2-dicarboxylatoethyl)-AMP(4-) + phosphate | intracellular | 6.3.4.4 | YP_0534 | -
N6-(1,2-dicarboxyethyl)AMP AMP-lyase (fumarate-forming) | AMP + fumarate(2-) ⇌ N(6)-(1,2-dicarboxylatoethyl)-AMP(4-) | intracellular | 4.3.2.2 | YP_1766 | -
ATP:GMP phosphotransferase | H(+) + GMP(3-) + ATP ⇌ GDP(2-) + ADP | intracellular | 2.7.4.8 | YP_0041 | -
guanosine-3',5'-bis(diphosphate) 3'-diphosphohydrolase | H(+) + guanosine 3',5'-bis(diphosphate) + H2O ⇌ diphosphate(3-) + GDP(2-) | intracellular | 3.1.7.2 | YP_0039 | -
polyribonucleotide:phosphate guanylyltransferase | A 3'-phosphopolynucleotide + phosphate ⇌ GDP(2-) + A 3'-phosphopolynucleotide | intracellular | 2.7.7.8 | YP_0593 | -
polyribonucleotide:phosphate adenylyltransferase | A 3'-phosphopolynucleotide + phosphate ⇌ A 3'-phosphopolynucleotide + ADP | intracellular | 2.7.7.8 | YP_0593 | -
ATP:polynucleotide adenylyltransferase | ATP + A 3'-phosphopolynucleotide ⇌ diphosphate(3-) + A 3'-phosphopolynucleotide | intracellular | 2.7.7.19, 2.7.7.48, 2.7.7.6 | YP_0040 or YP_0232 or YP_3109 or YP_3110 | -
GTP:RNA guanylyltransferase (DNA-directed) | A 3'-phosphopolynucleotide + GTP ⇌ diphosphate(3-) + A 3'-phosphopolynucleotide | intracellular | 2.7.7.48, 2.7.7.6 | YP_0040 or YP_0232 or YP_3109 or YP_3110 | -
ATP diphosphate-lyase (cyclizing; 3',5'-cyclic-AMP-forming) | ATP ⇌ diphosphate(3-) + 3',5'-cyclic AMP(1-) | intracellular | 4.6.1.1 | YP_0959 or YP_3199 | -
adenosine 3',5'-phosphate 5'-nucleotidohydrolase | H2O + 3',5'-cyclic AMP(1-) ⇌ H(+) + AMP | intracellular | 3.1.4.17, 3.1.4.53 | YP_2500 | -
Deoxyadenosine 5'-triphosphate:DNA deoxynucleotidyltransferase (DNA-directed) | diphosphate(3-) + DNA ⇌ dATP + DNA | intracellular | 2.7.7.7 | YP_0018 or YP_0642 or YP_0807 or YP_1105 or YP_1611 or YP_2248 or YP_2767 or YP_2791 or YP_3753 or YP_4004 | -
2'-Deoxyadenosine 5'-triphosphate:oxydized-thioredoxin 2'-oxidoreductase | thioredoxin + ATP ⇌ thioredoxin disulfide + H2O + dATP | intracellular | 1.17.4.2 | YP_0631 | -
ATP:dADP phosphotransferase | ATP + dADP ⇌ dATP + ADP | intracellular | 2.7.4.6 | YP_2749 or YP_1907 or YP_2180 | -
dATP:pyruvate 2-O-phosphotransferase | pyruvate + dATP ⇌ H(+) + dADP + phosphoenolpyruvate | intracellular | 2.7.1.40 | YP_1907 or YP_2180 or YP_2749 | -
2'-Deoxyadenosine 5'-diphosphate:oxidized-thioredoxin 2'-oxidoreductase | thioredoxin + ADP ⇌ thioredoxin disulfide + H2O + dADP | intracellular | 1.17.4.1 | YP_0923 or YP_0924 or YP_2450 or YP_2451 or YP_pMT046 or YP_pMT047 | -
ATP:dAMP phosphotransferase | dADP + ADP ⇌ ATP + dAMP | intracellular | 2.7.4.11, 2.7.4.3 | YP_0812 | -
2'-Deoxyadenosine 5'-monophosphate phosphohydrolase | H2O + dAMP ⇌ 2'-deoxyadenosine + phosphate | intracellular | 3.1.3.5 | YP_0329 or YP_2370 | -
Deoxyadenosine:orthophosphate ribosyltransferase | adenine + 2-deoxy-alpha-D-ribose 1-phosphate(2-) ⇌ 2'-deoxyadenosine + phosphate | intracellular | 2.4.2.1, 2.4.2.4 | YP_3742 | -
ATP:deoxyadenosine 5'-phosphotransferase | H(+) + dAMP + ADP ⇌ ATP + 2'-deoxyadenosine | intracellular | 2.7.1.74, 2.7.1.76 | YP_0329 or YP_2370 | -
2'-Deoxyguanosine 5'-triphosphate:oxydized-thioredoxin 2'-oxidoreductase | thioredoxin + GTP ⇌ thioredoxin disulfide + H2O + dGTP(3-) | intracellular | 1.17.4.2 | YP_0631 | -
ATP:dGDP phosphotransferase | H(+) + ATP + dGDP ⇌ dGTP(3-) + ADP | intracellular | 2.7.4.6 | YP_2749 or YP_1907 or YP_2180 | -
Deoxyguanosine 5'-triphosphate:DNA deoxynucleotidyltransferase (DNA-directed) | diphosphate(3-) + DNA ⇌ dGTP(3-) + DNA | intracellular | 2.7.7.7 | YP_0018 or YP_0642 or YP_0807 or YP_1105 or YP_1611 or YP_2248 or YP_2767 or YP_2791 or YP_3753 or YP_4004 | -
dGTP:pyruvate 2-O-phosphotransferase | pyruvate + dGTP(3-) ⇌ H(+) + dGDP + phosphoenolpyruvate | intracellular | 2.7.1.40 | YP_1907 or YP_2180 or YP_2749 | -
AMP:diphosphate phospho-D-ribosyltransferase | adenine + 5-phosphoribosyl diphosphate ⇌ diphosphate(3-) + AMP | intracellular | 2.4.2.7, 2.4.2.8 | YP_0806 or YP_3382 | -
Xanthosine-5'-phosphate:ammonia ligase (AMP-forming) | 2 H(+) + diphosphate(3-) + GMP(3-) + AMP ⇌ NH4(+) + 5'-xanthylate(2-) + ATP | intracellular | 6.3.4.1, 6.3.5.2 | YP_2736 | -
allantoate amidinohydrolase (decarboxylating) | 2 H(+) + H2O + allantoate ⇌ CO(2) + NH4(+) + (S)-2-ureidoglycine | intracellular | 3.5.3.9 | YP_0683 | -
Urea amidohydrolase | 2 H(+) + urea + H2O ⇌ CO(2) + 2 NH4(+) | intracellular | 3.5.1.5 | YP_2466 or YP_2467 or YP_2468 | -
IMP:NAD+ oxidoreductase | H(+) + NADH(2-) + 5'-xanthylate(2-) ⇌ IMP(2-) + H2O + NAD(+) | intracellular | 1.1.1.205 | YP_2737 | -
ATP:inosine 5'-phosphotransferase | H(+) + IMP(2-) + ADP ⇌ ATP + inosine | intracellular | 2.7.1.73 | YP_0831 | -
Inosine 5'-monophosphate phosphohydrolase | inosine + phosphate ⇌ IMP(2-) + H2O | intracellular | 3.1.3.1, 3.1.3.31, 3.1.3.5 | YP_0329 or YP_2370 | -
IMP:diphosphate phospho-D-ribosyltransferase | hypoxanthine + 5-phosphoribosyl diphosphate ⇌ diphosphate(3-) + IMP(2-) | intracellular | 2.4.2.8 | YP_0277 | -
Inosine 5'-triphosphate pyrophosphohydrolase | H2O + ITP(3-) ⇌ H(+) + diphosphate(3-) + IMP(2-) | intracellular | 3.6.1.-, 3.6.1.19, 3.6.1.8 | YP_0308 or YP_3497 | -
IMP 1,2-hydrolase (decyclizing) | IMP(2-) + H2O ⇌ 5-formamido-1-(5-phospho-D-ribosyl)imidazole-4-carboxamide(2-) | intracellular | 2.1.2.3, 3.5.4.10 | YP_3091 | -
10-Formyltetrahydrofolate:5'-phosphoribosyl-5-amino-4-imidazolecarboxamide formyltransferase | 10-formyltetrahydrofolate(2-) + 5-amino-1-(5-phospho-D-ribosyl)imidazole-4-carboxamide(2-) ⇌ 5-formamido-1-(5-phospho-D-ribosyl)imidazole-4-carboxamide(2-) + (6S)-5,6,7,8-tetrahydrofolate | intracellular | 2.1.2.3 | YP_3091 or YP_1618 or YP_2697 | -
5-formaminoimidazole-4-carboxamide-1-beta-D-ribofuranosyl 5'-monophosphate synthetase | ATP + 5-amino-1-(5-phospho-D-ribosyl)imidazole-4-carboxamide(2-) + formate ⇌ 5-formamido-1-(5-phospho-D-ribosyl)imidazole-4-carboxamide(2-) + ADP + phosphate | intracellular | 6.3.4.- | YP_3091 | -
10-Formyltetrahydrofolate:5'-phosphoribosylglycinamide formyltransferase | H(+) + N(2)-formyl-N(1)-(5-phospho-D-ribosyl)glycinamide(2-) + (6S)-5,6,7,8-tetrahydrofolate ⇌ 10-formyltetrahydrofolate(2-) + N(1)-(5-phospho-D-ribosyl)glycinamide(1-) | intracellular | 2.1.2.2 | YP_1618 or YP_2697 or YP_3091 | -
5-Phospho-D-ribosylamine:glycine ligase (ADP-forming) | H(+) + N(1)-(5-phospho-D-ribosyl)glycinamide(1-) + ADP + phosphate ⇌ glycine + ATP + 5-phosphonato-D-ribosylaminium(1-) | intracellular | 6.3.4.13 | YP_3092 | -
5'-Inosinate phosphoribohydrolase | hypoxanthine + D-ribose 5-phosphate ⇌ IMP(2-) + H2O | intracellular | 3.2.2.12 | YP_0277 | -
XMP:pyrophosphate phosphoribosyltransferase | 9H-xanthine + 5-phosphoribosyl diphosphate ⇌ diphosphate(3-) + 5'-xanthylate(2-) | intracellular | 2.4.2.22, 2.4.2.8 | YP_0277 or YP_0708 | -
GMP:diphosphate 5-phospho-alpha-D-ribosyltransferase | guanine + 5-phosphoribosyl diphosphate ⇌ diphosphate(3-) + GMP(3-) | intracellular | 2.4.2.22, 2.4.2.7, 2.4.2.8 | YP_0277 or YP_0708 or YP_0806 or YP_3382 | -
Guanosine 5'-monophosphate phosphohydrolase | guanosine + phosphate ⇌ GMP(3-) + H2O | intracellular | 3.1.3.1, 3.1.3.2, 3.1.3.25, 3.1.3.31, 3.1.3.5, 3.1.3.6, 3.6.1.11 | YP_0329 or YP_2370 | -
ATP:guanosine 5'-phosphotransferase | H(+) + GMP(3-) + ADP ⇌ ATP + guanosine | intracellular | 2.7.1.73 | YP_0831 | -
guanosine:phosphate alpha-D-ribosyltransferase | guanine + alpha-D-ribose 1-phosphate(2-) ⇌ guanosine + phosphate | intracellular | 2.4.2.1, 2.4.2.15 | YP_3742 | -
Guanosine 3',5'-cyclic phosphate 5'-nucleotidohydrolase | H2O + 3',5'-cyclic GMP(1-) ⇌ H(+) + GMP(3-) | intracellular | 3.1.4.17, 3.1.4.35 | YP_2500 | -
GTP diphosphohydrolase (diphosphate-forming) | H2O + GTP ⇌ H(+) + diphosphate(3-) + GMP(3-) | intracellular | 3.5.4.25, 3.6.1.19, 3.6.1.55, 3.6.1.8, 3.6.1.9 | YP_0308 or YP_3497 | -
ATP:sulfate adenylyltransferase | H(+) + ATP + sulfate ⇌ diphosphate(3-) + adenosine 5'-phosphosulfate | intracellular | 2.7.7.4 | YP_0321 or YP_0322 | -
ATP:adenylylsulfate 3'-phosphotransferase | H(+) + 3'-phosphoadenosine-5'-phosphosulfate + ADP ⇌ adenosine 5'-phosphosulfate + ATP | intracellular | 2.7.1.25 | YP_0323 or YP_0554 | -
XTP pyrophosphohydrolase | H(+) + diphosphate(3-) + 5'-xanthylate(2-) ⇌ XTP(3-) + H2O | intracellular | 3.6.1.-, 3.6.1.19 | YP_3497 | -
ATP diphosphohydrolase (diphosphate-forming) | H2O + ATP ⇌ H(+) + diphosphate(3-) + AMP | intracellular | 3.6.1.8, 6.5.1.1, 6.5.1.3 | YP_0308 | -
2'-Deoxyinosine-5'-triphosphate pyrophosphohydrolase | dITP + H2O ⇌ H(+) + diphosphate(3-) + dIMP | intracellular | 3.6.1.-, 3.6.1.19 | YP_3497 | -
GTP diphosphate-lyase (cyclizing; 3',5'-cyclic-GMP-forming) | diphosphate(3-) + 3',5'-cyclic GMP(1-) ⇌ GTP | intracellular | 4.6.1.1, 4.6.1.2 | YP_0959 or YP_3199 | -
1-(5'-Phosphoribosyl)-5-amino-4-imidazolecarboxamide:pyrophosphate phosphoribosyltransferase | 5-phosphoribosyl diphosphate + 5-amino-4-imidazolecarboxyamide ⇌ diphosphate(3-) + 5-amino-1-(5-phospho-D-ribosyl)imidazole-4-carboxamide(2-) | intracellular | 2.4.2.7 | YP_0806 or YP_3382 | -
1-(5'-Phosphoribosyl)-5-amino-4-(N-succinocarboxamide)-imidazole AMP-lyase | (2S)-2-[5-amino-1-(5-O-phosphonato-beta-D-ribosyl)imidazole-4-carboxamido]succinate ⇌ 5-amino-1-(5-phospho-D-ribosyl)imidazole-4-carboxamide(2-) + fumarate(2-) | intracellular | 4.3.2.2 | YP_1766 | -
Xanthosine 5'-phosphate phosphohydrolase | H2O + 5'-xanthylate(2-) ⇌ xanthosine + phosphate | intracellular | 3.1.3.5 | YP_0329 or YP_2370 | -
Xanthosine:orthophosphate ribosyltransferase | 9H-xanthine + alpha-D-ribose 1-phosphate(2-) ⇌ xanthosine + phosphate | intracellular | 2.4.2.-, 2.4.2.1 | YP_3742 or YP_0988 | -
inosine:phosphate alpha-D-ribosyltransferase | hypoxanthine + alpha-D-ribose 1-phosphate(2-) ⇌ inosine + phosphate | intracellular | 2.4.2.1, 2.4.2.15, 2.4.2.44 | YP_3742 | -
ATP:GDP phosphotransferase | H(+) + GTP + ADP ⇌ ATP + GDP(2-) | intracellular | 2.7.4.6, 2.7.4.8 | YP_2749 or YP_1907 or YP_2180 | -
ATP:D-ribose-5-phosphate diphosphotransferase | H(+) + AMP + 5-phosphoribosyl diphosphate ⇌ ATP + D-ribose 5-phosphate | intracellular | 2.7.6.1 | YP_1861 | -
D-Ribose 1,5-phosphomutase | alpha-D-ribose 1-phosphate(2-) ⇌ D-ribose 5-phosphate | intracellular | 5.4.2.2, 5.4.2.7 | YP_3743 or YP_2488 | -
AMP phosphoribohydrolase | adenine + D-ribose 5-phosphate ⇌ AMP + H2O | intracellular | 3.2.2.4 | YP_2074 | -
ADP-ribose ribophosphohydrolase | H2O + ADP-D-ribose ⇌ 2 H(+) + AMP + D-ribose 5-phosphate | intracellular | 3.6.1.-, 3.6.1.13, 3.6.1.21, 3.6.1.53 | YP_2979 or YP_0145 | -
1-(5-Phosphoribosyl)-5-amino-4-carboxyimidazole:L-aspartate ligase (ADP-forming) | H(+) + (2S)-2-[5-amino-1-(5-O-phosphonato-beta-D-ribosyl)imidazole-4-carboxamido]succinate + ADP + phosphate ⇌ ATP + L-aspartate(1-) + 5-amino-1-(5-phosphonato-D-ribosyl)imidazole-4-carboxylate | intracellular | 6.3.2.6 | YP_2681 | -
5-carboxyamino-1-(5-phospho-D-ribosyl)imidazole carboxymutase | 5-amino-1-(5-phosphonato-D-ribosyl)imidazole-4-carboxylate ⇌ 5-carboxylatoamino-1-(5-O-phosphonato-D-ribosyl)imidazole(3-) | intracellular | 5.4.99.18 | YP_0848 | -
ATP:ADP phosphatransferase | ATP + ADP ⇌ ATP + ADP | intracellular | 2.4.2.12, 2.7.4.6, 3.6.4.10 | YP_2749 or YP_1907 or YP_2180 | -
ATP:AMP phosphotransferase | AMP + ATP ⇌ 2 ADP | intracellular | 2.7.4.3 | YP_0812 | -
Deoxyinosine:orthophosphate ribosyltransferase | hypoxanthine + 2-deoxy-alpha-D-ribose 1-phosphate(2-) ⇌ phosphate + 2'-deoxyinosine | intracellular | 2.4.2.1, 2.4.2.4 | YP_3742 | -
ATP:IDP phosphotransferase | H(+) + ATP + IDP ⇌ ITP(3-) + ADP | intracellular | 2.7.4.6 | YP_2749 | -
guanosine 3'-diphosphate 5'-triphosphate 5'-phosphohydrolase | 2 H(+) + guanosine 3',5'-bis(diphosphate) + phosphate ⇌ H(+) + guanosine 3'-diphosphate 5'-triphosphate + H2O | intracellular | 3.6.1.11, 3.6.1.40 | YP_2704 or YP_3175 | -
ATP:GTP 3'-diphosphotransferase | H(+) + AMP + guanosine 3'-diphosphate 5'-triphosphate ⇌ ATP + GTP | intracellular | 2.7.6.5 | YP_0306 | -
P1,P4-bis(5'-adenosyl)-tetraphosphate nucleotidebisphosphohydrolase | 2 H(+) + 2 ADP ⇌ P(1),P(4)-bis(5'-adenosyl) tetraphosphate(4-) + H2O | intracellular | 3.6.1.41 | YP_3689 | -
2',3'-Cyclic GMP 3'-nucleotidohydrolase | H2O + 2',3'-cyclic GMP ⇌ H(+) + 3'-GMP | intracellular | 3.1.4.16 | YP_0553 | -
2',3'-Cyclic AMP 3'-nucleotidohydrolase | H2O + 2',3'-cyclic AMP ⇌ H(+) + 3'-AMP | intracellular | 3.1.4.16 | YP_0553 | -
ATP phosphohydrolase | H2O + ATP ⇌ H(+) + ADP + phosphate | intracellular | 3.6.3.6 | YP_0308 | -
ATP:dIDP phosphotransferase | dIDP + ATP ⇌ dITP + ADP | intracellular | 2.7.4.6 | YP_2749 | -
ATP:adenosine 5'-phosphotransferase | H(+) + AMP + ADP ⇌ adenosine + ATP | intracellular | 2.7.1.20, 2.7.1.74 | YP_0329 or YP_2370 | -
Adenosine 5'-monophosphate phosphohydrolase | adenosine + phosphate ⇌ AMP + H2O | intracellular | 3.1.3.1, 3.1.3.2, 3.1.3.31, 3.1.3.5, 3.1.3.6, 3.6.1.11, 3.6.1.5, 3.6.1.9 | YP_0329 or YP_2370 | -
Adenosine:phosphate alpha-D-ribosyltransferase | adenosine + phosphate ⇌ adenine + alpha-D-ribose 1-phosphate(2-) | intracellular | 2.4.2.1, 2.4.2.28 | YP_3742 | -
Adenosine ribohydrolase | H2O + adenosine ⇌ adenine + beta-D-ribose | intracellular | 3.2.2.1, 3.2.2.7, 3.2.2.8 | YP_3742 | -